2-Oxocarboxylic acid metabolism - Desulfitobacterium hafniense Y51
KEGG pathway dsy01210
Organism: Desulfitobacterium hafniense Y51 (Prokaryotes > Bacteria > Clostridia > Desulfitobacterium)
Derived from the reference map by orthology, which does not show that the pathway is active here.
Class: Pathway map

[Valine/isoleucine biosynthesis, pyruvate => valine / 2-oxobutanoate => isoleucine (module M00019, complete in this genome)]
Step 1: Pyruvate => (S)-2-Acetolactate. (S)-2-Acetolactate + CO2 <=> 2 Pyruvate (R00226, EC 2.2.1.6). Catalysed by acetolactate synthase I/II/III large subunit: DSY0016, DSY1366, DSY2458, DSY4166; acetolactate synthase I/III small subunit: DSY0015, DSY1367, DSY2457.
Step 2: (S)-2-Acetolactate <=> 3-Hydroxy-3-methyl-2-oxobutanoic acid (R05071, EC 1.1.1.86). Catalysed by ketol-acid reductoisomerase: DSY1368.
Step 3: 3-Hydroxy-3-methyl-2-oxobutanoic acid => (R)-2,3-Dihydroxy-3-methylbutanoate. (R)-2,3-Dihydroxy-3-methylbutanoate + NADP+ <=> 3-Hydroxy-3-methyl-2-oxobutanoic acid + NADPH + H+ (R04440, EC 1.1.1.86). Catalysed by ketol-acid reductoisomerase: DSY1368.
- Alternative to steps 2-3: (S)-2-Acetolactate => (R)-2,3-Dihydroxy-3-methylbutanoate. (R)-2,3-Dihydroxy-3-methylbutanoate + NADP+ <=> (S)-2-Acetolactate + NADPH + H+ (R04439, EC 1.1.1.86). Catalysed by ketol-acid reductoisomerase: DSY1368.
Step 4: (R)-2,3-Dihydroxy-3-methylbutanoate => 3-Methyl-2-oxobutanoic acid. (R)-2,3-Dihydroxy-3-methylbutanoate <=> 3-Methyl-2-oxobutanoic acid + H2O (R04441, EC 4.2.1.9). Catalysed by dihydroxy-acid dehydratase: DSY1365, DSY3452.
Step 5: 3-Methyl-2-oxobutanoic acid <=> L-Valine. L-Valine + 2-Oxoglutarate <=> 3-Methyl-2-oxobutanoic acid + L-Glutamate (R01214, EC 2.6.1.42). Catalysed by branched-chain amino acid aminotransferase: DSY1364.
Step 6: New starting compound: 2-Oxobutanoate => (S)-2-Aceto-2-hydroxybutanoate. Pyruvate + 2-Oxobutanoate <=> (S)-2-Aceto-2-hydroxybutanoate + CO2 (R08648, EC 2.2.1.6). Catalysed by acetolactate synthase I/II/III large subunit: DSY0016, DSY1366, DSY2458, DSY4166; acetolactate synthase I/III small subunit: DSY0015, DSY1367, DSY2457.
Step 7: (S)-2-Aceto-2-hydroxybutanoate <=> (R)-3-Hydroxy-3-methyl-2-oxopentanoate (R05069, EC 1.1.1.86). Catalysed by ketol-acid reductoisomerase: DSY1368.
Step 8: (R)-3-Hydroxy-3-methyl-2-oxopentanoate => (R)-2,3-Dihydroxy-3-methylpentanoate. (R)-2,3-Dihydroxy-3-methylpentanoate + NADP+ <=> (R)-3-Hydroxy-3-methyl-2-oxopentanoate + NADPH + H+ (R05068, EC 1.1.1.86). Catalysed by ketol-acid reductoisomerase: DSY1368.
Step 9: (R)-2,3-Dihydroxy-3-methylpentanoate => (S)-3-Methyl-2-oxopentanoic acid. (R)-2,3-Dihydroxy-3-methylpentanoate <=> (S)-3-Methyl-2-oxopentanoic acid + H2O (R05070, EC 4.2.1.9). Catalysed by dihydroxy-acid dehydratase: DSY1365, DSY3452.
Step 10: (S)-3-Methyl-2-oxopentanoic acid <=> L-Isoleucine. L-Isoleucine + 2-Oxoglutarate <=> (S)-3-Methyl-2-oxopentanoic acid + L-Glutamate (R02199, EC 2.6.1.42). Catalysed by branched-chain amino acid aminotransferase: DSY1364.

[Ornithine biosynthesis, glutamate => ornithine (module M00028, complete in this genome)]
Step 1: L-Glutamate => N-Acetyl-L-glutamate. Acetyl-CoA + L-Glutamate <=> CoA + N-Acetyl-L-glutamate (R00259, EC 2.3.1.1). Catalysed by amino-acid N-acetyltransferase: DSY1929; glutamate N-acetyltransferase / amino-acid N-acetyltransferase: DSY0761; N-acetylglutamate synthase: DSY1415.
Step 2: N-Acetyl-L-glutamate => N-Acetyl-L-glutamate 5-phosphate. ATP + N-Acetyl-L-glutamate <=> ADP + N-Acetyl-L-glutamate 5-phosphate (R02649, EC 2.7.2.8). Catalysed by acetylglutamate kinase: DSY0762.
Step 3: N-Acetyl-L-glutamate 5-phosphate => N-Acetyl-L-glutamate 5-semialdehyde. N-Acetyl-L-glutamate 5-semialdehyde + Orthophosphate + NADP+ <=> N-Acetyl-L-glutamate 5-phosphate + NADPH + H+ (R03443, EC 1.2.1.38). Catalysed by N-acetyl-gamma-glutamyl-phosphate reductase: DSY0760.
Step 4: N-Acetyl-L-glutamate 5-semialdehyde => N-Acetylornithine. N-Acetylornithine + 2-Oxoglutarate <=> N-Acetyl-L-glutamate 5-semialdehyde + L-Glutamate (R02283, EC 2.6.1.11). Catalysed by acetylornithine/N-succinyldiaminopimelate aminotransferase: DSY0763.
Step 5: N-Acetylornithine => L-Ornithine. N-Acetylornithine + L-Glutamate <=> L-Ornithine + N-Acetyl-L-glutamate (R02282, EC 2.3.1.35). Catalysed by glutamate N-acetyltransferase / amino-acid N-acetyltransferase: DSY0761.

[Leucine biosynthesis, 2-oxoisovalerate => 2-oxoisocaproate (module M00432, complete in this genome)]
Step 1: 3-Methyl-2-oxobutanoic acid + Acetyl-CoA => alpha-Isopropylmalate. alpha-Isopropylmalate + CoA <=> Acetyl-CoA + 3-Methyl-2-oxobutanoic acid + H2O (R01213, EC 2.3.3.13). Catalysed by 2-isopropylmalate synthase: DSY4310.
Step 2: alpha-Isopropylmalate => (2R,3S)-3-Isopropylmalate. alpha-Isopropylmalate <=> 2-Isopropylmaleate + H2O (R03968, EC 4.2.1.33). Catalysed by 3-isopropylmalate/(R)-2-methylmalate dehydratase large subunit: DSY1369; 3-isopropylmalate/(R)-2-methylmalate dehydratase small subunit: DSY1370. Then: (2R,3S)-3-Isopropylmalate <=> 2-Isopropylmaleate + H2O (R04001, EC 4.2.1.33). Catalysed by 3-isopropylmalate/(R)-2-methylmalate dehydratase large subunit: DSY1369; 3-isopropylmalate/(R)-2-methylmalate dehydratase small subunit: DSY1370.
Step 3: (2R,3S)-3-Isopropylmalate => 4-Methyl-2-oxopentanoate. (2R,3S)-3-Isopropylmalate + NAD+ <=> (2S)-2-Isopropyl-3-oxosuccinate + NADH + H+ (R04426, EC 1.1.1.85). Catalysed by 3-isopropylmalate dehydrogenase: DSY1371. Then: 4-Methyl-2-oxopentanoate + CO2 <=> (2S)-2-Isopropyl-3-oxosuccinate (R01652). Non-enzymatic.

[Pyruvate oxidation, pyruvate => acetyl-CoA (module M00307, complete in this genome)]
Step 1: Pyruvate + Thiamin diphosphate => 2-(alpha-Hydroxyethyl)thiamine diphosphate. Pyruvate + Thiamin diphosphate <=> 2-(alpha-Hydroxyethyl)thiamine diphosphate + CO2 (R00014, EC 2.2.1.6). Catalysed by acetolactate synthase I/II/III large subunit: DSY0016, DSY1366, DSY2458, DSY4166; acetolactate synthase I/III small subunit: DSY0015, DSY1367, DSY2457.
Step 2: 2-(alpha-Hydroxyethyl)thiamine diphosphate + Enzyme N6-(lipoyl)lysine => [Dihydrolipoyllysine-residue acetyltransferase] S-acetyldihydrolipoyllysine + Thiamin diphosphate. Reaction R03270. No gene is listed for this step.
Step 3: [Dihydrolipoyllysine-residue acetyltransferase] S-acetyldihydrolipoyllysine => Acetyl-CoA + Enzyme N6-(dihydrolipoyl)lysine. Reaction R02569. No gene is listed for this step.
- Alternative to steps 1-3: Pyruvate => Acetyl-CoA. Pyruvate + CoA + NAD+ <=> Acetyl-CoA + CO2 + NADH + H+ (R00209, EC 1.2.1.104). Catalysed by dihydrolipoyl dehydrogenase: DSY2918, DSY4139, DSY4281. Alternatively: 2 Reduced ferredoxin + Acetyl-CoA + CO2 + 2 H+ <=> 2 Oxidized ferredoxin + Pyruvate + CoA (R01196, EC 1.2.7.1). Catalysed by pyruvate-ferredoxin/flavodoxin oxidoreductase: porA (DSY0115), porA (DSY4888). Alternatively: Pyruvate + CoA + Oxidized flavodoxin <=> Acetyl-CoA + CO2 + Reduced flavodoxin (R10866, EC 1.2.8.1). Catalysed by pyruvate-ferredoxin/flavodoxin oxidoreductase: porA.
Step 4: Enzyme N6-(dihydrolipoyl)lysine => Enzyme N6-(lipoyl)lysine. Enzyme N6-(dihydrolipoyl)lysine + NAD+ <=> Enzyme N6-(lipoyl)lysine + NADH + H+ (R07618, EC 1.8.1.4). Catalysed by dihydrolipoyl dehydrogenase: DSY2918, DSY4139, DSY4281.

[Citrate cycle, first carbon oxidation, oxaloacetate => 2-oxoglutarate (module M00010, partly present)]
Step 1: Oxaloacetate + Acetyl-CoA => Citrate. Citrate + CoA <=> Acetyl-CoA + H2O + Oxaloacetate (R00351, EC 2.3.3.5). Catalysed by 2-methylcitrate synthase: DSY4425.
Step 2: Citrate => Isocitrate. Reaction R01325 then R01900 or R01324. No gene is listed for this step.
Step 3: Isocitrate => 2-Oxoglutarate. Isocitrate + NADP+ <=> Oxalosuccinate + NADPH + H+ (R01899, EC 1.1.1.42). Catalysed by isocitrate dehydrogenase: DSY3882. Then: Oxalosuccinate <=> 2-Oxoglutarate + CO2 (R00268, EC 1.1.1.42). Catalysed by isocitrate dehydrogenase: DSY3882. Alternatively: Isocitrate + NADP+ <=> 2-Oxoglutarate + CO2 + NADPH + H+ (R00267, EC 1.1.1.42). Catalysed by isocitrate dehydrogenase: DSY3882.

[Isoleucine biosynthesis, pyruvate => 2-oxobutanoate (module M00535, partly present)]
Step 1: Pyruvate => (R)-2-Methylmalate. Reaction R07399. No gene is listed for this step.
Step 2: (R)-2-Methylmalate => 2-Methylmaleate. (R)-2-Methylmalate <=> 2-Methylmaleate + H2O (R03896, EC 4.2.1.35). Catalysed by 3-isopropylmalate/(R)-2-methylmalate dehydratase large subunit: DSY1369; 3-isopropylmalate/(R)-2-methylmalate dehydratase small subunit: DSY1370.
Step 3: 2-Methylmaleate => D-erythro-3-Methylmalate. 2-Methylmaleate + H2O <=> D-erythro-3-Methylmalate (R03898, EC 4.2.1.35). Catalysed by 3-isopropylmalate/(R)-2-methylmalate dehydratase large subunit: DSY1369; 3-isopropylmalate/(R)-2-methylmalate dehydratase small subunit: DSY1370.
Step 4: D-erythro-3-Methylmalate => 2-Oxobutanoate. 2-Oxobutanoate + CO2 + NADH + H+ <=> D-erythro-3-Methylmalate + NAD+ (R00994, EC 1.1.1.85). Catalysed by 3-isopropylmalate dehydrogenase: DSY1371.

[Further reactions]
- L-Aspartate => 4-Phospho-L-aspartate. ATP + L-Aspartate <=> ADP + 4-Phospho-L-aspartate (R00480, EC 2.7.2.4). Catalysed by aspartate kinase: DSY2077, DSY2499.
- 4-Phospho-L-aspartate => L-Aspartate 4-semialdehyde. L-Aspartate 4-semialdehyde + Orthophosphate + NADP+ <=> 4-Phospho-L-aspartate + NADPH + H+ (R02291, EC 1.2.1.11). Catalysed by aspartate-semialdehyde dehydrogenase: DSY2500.
- Links 2-Oxoglutarate + L-Phenylalanine and L-Glutamate + Phenylpyruvate. L-Phenylalanine + 2-Oxoglutarate <=> Phenylpyruvate + L-Glutamate (R00694, EC 2.6.1.1). Catalysed by aspartate aminotransferase: DSY1222.
- Links 2-Oxoglutarate + L-Tyrosine and L-Glutamate + 3-(4-Hydroxyphenyl)pyruvate. L-Tyrosine + 2-Oxoglutarate <=> 3-(4-Hydroxyphenyl)pyruvate + L-Glutamate (R00734, EC 2.6.1.1). Catalysed by aspartate aminotransferase: DSY1222.
- 2-Oxoglutarate => Succinyl-CoA. 2-Oxoglutarate + CoA + NAD+ <=> Succinyl-CoA + CO2 + NADH + H+ (R08549, EC 1.2.1.105). Catalysed by dihydrolipoyl dehydrogenase: DSY2918, DSY4139, DSY4281.
- 2-Oxoadipate => Glutaryl-CoA. 2-Oxoadipate + CoA + NAD+ <=> Glutaryl-CoA + CO2 + NADH + H+ (R01933, EC 1.2.1.-). Catalysed by dihydrolipoyl dehydrogenase: DSY2918, DSY4139, DSY4281.
- 2-Oxoadipate <=> L-2-Aminoadipate. L-2-Aminoadipate + 2-Oxoglutarate <=> 2-Oxoadipate + L-Glutamate (R01939, EC 2.6.1.39). Catalysed by 2-aminoadipate transaminase: DSY2117.
- 3-Methyl-2-oxobutanoic acid => 2-Methylpropanoyl-CoA. 3-Methyl-2-oxobutanoic acid + CoA + NAD+ <=> 2-Methylpropanoyl-CoA + CO2 + NADH + H+ (R01210, EC 1.2.1.25). Catalysed by dihydrolipoyl dehydrogenase: DSY2918, DSY4139, DSY4281.
- 2-Oxobutanoate <=> (S)-2-Aminobutanoate. (S)-2-Aminobutanoate + 2-Oxoglutarate <=> 2-Oxobutanoate + L-Glutamate (R10991, EC 2.6.1.42). Catalysed by branched-chain amino acid aminotransferase: DSY1364.
- (S)-3-Methyl-2-oxopentanoic acid => (S)-2-Methylbutanoyl-CoA. (S)-3-Methyl-2-oxopentanoic acid + CoA + NAD+ <=> (S)-2-Methylbutanoyl-CoA + CO2 + NADH + H+ (R03171, EC 1.2.1.25). Catalysed by dihydrolipoyl dehydrogenase: DSY2918, DSY4139, DSY4281.
- Oxaloacetate <=> L-Aspartate. L-Aspartate + 2-Oxoglutarate <=> Oxaloacetate + L-Glutamate (R00355, EC 2.6.1.1). Catalysed by aspartate aminotransferase: DSY1222.
- alpha-Isopropylmalate => (2R,3S)-3-Isopropylmalate. (2R,3S)-3-Isopropylmalate <=> alpha-Isopropylmalate (R10170, EC 4.2.1.33). Catalysed by 3-isopropylmalate/(R)-2-methylmalate dehydratase large subunit: DSY1369; 3-isopropylmalate/(R)-2-methylmalate dehydratase small subunit: DSY1370.
- (2R,3S)-3-Isopropylmalate => 4-Methyl-2-oxopentanoate. (2R,3S)-3-Isopropylmalate + NAD+ <=> 4-Methyl-2-oxopentanoate + CO2 + NADH + H+ (R10052, EC 1.1.1.85). Catalysed by 3-isopropylmalate dehydrogenase: DSY1371.
- 4-Methyl-2-oxopentanoate <=> L-Leucine. L-Leucine + 2-Oxoglutarate <=> 4-Methyl-2-oxopentanoate + L-Glutamate (R01090, EC 2.6.1.42). Catalysed by branched-chain amino acid aminotransferase: DSY1364.
- 4-Methyl-2-oxopentanoate => 3-Methylbutanoyl-CoA. 4-Methyl-2-oxopentanoate + CoA + NAD+ <=> 3-Methylbutanoyl-CoA + CO2 + NADH + H+ (R01651, EC 1.2.1.25). Catalysed by dihydrolipoyl dehydrogenase: DSY2918, DSY4139, DSY4281.
- L-Alanine <=> Pyruvate. L-Alanine + Glyoxylate <=> Pyruvate + Glycine (R00369, EC 2.6.1.-). Catalysed by 2-aminoadipate transaminase: DSY2117.
- 2-(2'-Methylthio)ethylmalic acid <=> 3-(2'-Methylthio)ethylmalic acid (R08620, EC 4.2.1.170). Catalysed by 3-isopropylmalate/(R)-2-methylmalate dehydratase large subunit: DSY1369.
- Links 2-Oxo-5-methylthiopentanoic acid and Homomethionine. 2-Oxo-5-methylthiopentanoic acid + L-Amino acid <=> Homomethionine + 2-Oxo acid (R08622, EC 2.6.1.-). Catalysed by branched-chain amino acid aminotransferase: DSY1364.
- 2-(3'-Methylthio)propylmalic acid <=> 3-(3'-Methylthio)propylmalic acid (R08624, EC 4.2.1.170). Catalysed by 3-isopropylmalate/(R)-2-methylmalate dehydratase large subunit: DSY1369.
- Links 2-Oxo-6-methylthiohexanoic acid and Dihomomethionine. 2-Oxo-6-methylthiohexanoic acid + L-Amino acid <=> Dihomomethionine + 2-Oxo acid (R08626, EC 2.6.1.-). Catalysed by branched-chain amino acid aminotransferase: DSY1364.
- 2-(4'-Methylthio)butylmalic acid <=> 3-(4'-Methylthio)butylmalic acid (R08628, EC 4.2.1.170). Catalysed by 3-isopropylmalate/(R)-2-methylmalate dehydratase large subunit: DSY1369.
- 2-(5'-Methylthio)pentylmalic acid <=> 3-(5'-Methylthio)pentylmalic acid (R08634, EC 4.2.1.170). Catalysed by 3-isopropylmalate/(R)-2-methylmalate dehydratase large subunit: DSY1369.
- 2-(6'-Methylthio)hexylmalic acid <=> 3-(6'-Methylthio)hexylmalic acid (R08641, EC 4.2.1.170). Catalysed by 3-isopropylmalate/(R)-2-methylmalate dehydratase large subunit: DSY1369.
- 2-(7'-Methylthio)heptylmalic acid <=> 3-(7'-Methylthio)heptylmalic acid (R08645, EC 4.2.1.170). Catalysed by 3-isopropylmalate/(R)-2-methylmalate dehydratase large subunit: DSY1369.

[Modules complete in this genome]
- Valine/isoleucine biosynthesis, pyruvate => valine / 2-oxobutanoate => isoleucine (M00019)
- Ornithine biosynthesis, glutamate => ornithine (M00028)
- Leucine biosynthesis, 2-oxoisovalerate => 2-oxoisocaproate (M00432)
- Pyruvate oxidation, pyruvate => acetyl-CoA (M00307)
